A KEGG organism pathway
Organism: Burkholderia thailandensis 2002721643 (Prokaryotes > Bacteria > Betaproteobacteria > Burkholderia)
Derived from the reference map by orthology, which does not show that the pathway is active here.

[Reactions]
trans,trans-Farnesyl diphosphate => Presqualene diphosphate. 2 trans,trans-Farnesyl diphosphate <=> Diphosphate + Presqualene diphosphate (R00702, EC 2.5.1.21). Catalysed by farnesyl-diphosphate farnesyltransferase: BG87_4897.
Presqualene diphosphate => Squalene. Presqualene diphosphate + NADPH + H+ <=> Diphosphate + Squalene + NADP+ (R02872, EC 2.5.1.21). Catalysed by farnesyl-diphosphate farnesyltransferase: BG87_4897.

This pathway is Steroid biosynthesis - Burkholderia thailandensis 2002721643.
KEGG pathway bthl00100
Class: Metabolism > Lipid metabolism
